MGYG000316505.gff (ParkinsonLab/ChickenGIT_modeling): poly(ribitol phosphate) wall teichoic acid biosynthesis II (S. aureus)
Organism: an organism or community that the file does not name
4 reactions and 2 genes.

1. ATP phosphohydrolase (protein-secreting), EC 7.5.2.4, 3.6.3.40
   H2O + ATP => Phosphate + H+ + ADP  (cytosol)
   Genes: MGYG000316505_10_2980_1220 or MGYG000316505_26_12134_12832

2. Teichoic acid (unsubstituted) export, EC 7.5.2.4, 3.6.3.40
   Prenol-45n teichoic acid + Peptidoglycan polymer (n-1 subunits) <=> H+ + Undecaprenylphosphate + glycerol teichoic acid (n=45), linked, unsubstituted  (cytosol)
   Genes: MGYG000316505_26_12134_12832

3. Teichoic acid (glucose substituted) export, EC 7.5.2.4, 3.6.3.40
   Peptidoglycan polymer (n-1 subunits) + Prenol-45n teichoic acid-glucose substituted <=> H+ + Undecaprenylphosphate + glycerol teichoic acid (n=45), linked, glucose substituted  (cytosol)
   Genes: MGYG000316505_26_12134_12832

4. Teichoic acid (D-alanine substituted) export, EC 7.5.2.4, 3.6.3.40
   Peptidoglycan polymer (n-1 subunits) + Prenol-45n teichoic acid-alanine substituted <=> H+ + Undecaprenylphosphate + glycerol teichoic acid (n=45), linked, D-ala substituted  (cytosol)
   Genes: MGYG000316505_26_12134_12832

Genes: MGYG000316505_10_2980_1220, MGYG000316505_26_12134_12832